Fatty acid activation in an organism or community that the file does not name
Subsystem of C3M10 (sirno/niche_expansion_data), a genome-scale metabolic model of an organism or community that the file does not name. It holds 3 reactions and 5 genes.
The model file names no subsystems; reactions are grouped by the subsystem or pathway that their identifiers have in BiGG, VMH, KEGG or MetaCyc, so a group may be only a fragment of its pathway.

1. Fatty acid  CoA ligase  hexadecanoate, EC 6.2.1.3
   ATP + CoA + Hexadecanoate (n-C16:0) => AMP + Palmitoyl-CoA (n-C16:0CoA) + Diphosphate  (cytosol)
   Genes: SEED_fig_6666666_304727_peg_1408 or SEED_fig_6666666_304727_peg_145 or SEED_fig_6666666_304727_peg_1654 or SEED_fig_6666666_304727_peg_1690 or SEED_fig_6666666_304727_peg_2228

2. Fatty acid  CoA ligase  hexadecenoate
   ATP + CoA + Hexadecenoate (n-C16:1) => AMP + Hexadecenoyl-CoA (n-C16:1CoA) + Diphosphate  (cytosol)
   Genes: SEED_fig_6666666_304727_peg_1408 or SEED_fig_6666666_304727_peg_145 or SEED_fig_6666666_304727_peg_1690

3. Fatty acid  CoA ligase  octadecenoate
   ATP + CoA + Octadecenoate (n-C18:1) => AMP + Octadecenoyl-CoA (n-C18:1CoA) + Diphosphate  (cytosol)
   Genes: SEED_fig_6666666_304727_peg_1408 or SEED_fig_6666666_304727_peg_145 or SEED_fig_6666666_304727_peg_1690